A KEGG organism pathway
Organism: Luidia clathrata (European starfish) (Eukaryotes > Animals > other Deuterostomes > Echinoderms)
Derived from the reference map by orthology, which does not show that the pathway is active here.

## Reaction sequence 1
1) ADP => dADP. dADP + Thioredoxin disulfide + H2O <=> Thioredoxin + ADP (R02017, EC 1.17.4.1). Catalysed by ribonucleoside-diphosphate reductase subunit M1: 117293646; ribonucleoside-diphosphate reductase subunit M2: 117297388, 117304702.
2) dADP <=> dATP. ATP + dADP <=> ADP + dATP (R01137, EC 2.7.4.6). Catalysed by nucleoside-diphosphate kinase: 117293671, 117298643, 117304582; adenylate/nucleoside-diphosphate kinase: 117296483.
3) New starting compound: GDP => dGDP. dGDP + Thioredoxin disulfide + H2O <=> GDP + Thioredoxin (R02019, EC 1.17.4.1). Catalysed by ribonucleoside-diphosphate reductase subunit M1: 117293646; ribonucleoside-diphosphate reductase subunit M2: 117297388, 117304702.
4) dGDP <=> dGTP. ATP + dGDP <=> ADP + dGTP (R01857, EC 2.7.4.6). Catalysed by nucleoside-diphosphate kinase: 117293671, 117298643, 117304582; adenylate/nucleoside-diphosphate kinase: 117296483.
5) New starting compound: CDP => dCDP. dCDP + Thioredoxin disulfide + H2O <=> Thioredoxin + CDP (R02024, EC 1.17.4.1). Catalysed by ribonucleoside-diphosphate reductase subunit M1: 117293646; ribonucleoside-diphosphate reductase subunit M2: 117297388, 117304702.
6) dCDP <=> dCTP. ATP + dCDP <=> ADP + dCTP (R02326, EC 2.7.4.6). Catalysed by nucleoside-diphosphate kinase: 117293671, 117298643, 117304582; adenylate/nucleoside-diphosphate kinase: 117296483.
7) New starting compound: UDP <=> dUDP. dUDP + Thioredoxin disulfide + H2O <=> Thioredoxin + UDP (R02018, EC 1.17.4.1). Catalysed by ribonucleoside-diphosphate reductase subunit M1: 117293646; ribonucleoside-diphosphate reductase subunit M2: 117297388, 117304702.
8) dUDP <=> dUTP. ATP + dUDP <=> ADP + dUTP (R02331, EC 2.7.4.6). Catalysed by nucleoside-diphosphate kinase: 117293671, 117298643, 117304582; adenylate/nucleoside-diphosphate kinase: 117296483.

## Reaction sequence 2
1) AMP => IMP. AMP + H2O <=> IMP + Ammonia (R00181, EC 3.5.4.6). Catalysed by AMP deaminase: 117301403.
2) IMP => Inosine. IMP + H2O <=> Inosine + Orthophosphate (R01126, EC 3.1.3.5). Catalysed by 5'-nucleotidase: 117289715, 117294475; 5'-nucleotidase: 117295825, 117296289, 117296290, 117296482, 117297028.
3) From the substrate of step 1: AMP => Adenosine. AMP + H2O <=> Adenosine + Orthophosphate (R00183, EC 3.1.3.5). Catalysed by 5'-nucleotidase: 117289715, 117294475; 5'-nucleotidase: 117295825, 117296289, 117296290, 117296482, 117297028.
4) Adenosine => Inosine. Adenosine + H2O <=> Inosine + Ammonia (R01560, EC 3.5.4.4). Catalysed by adenosine deaminase: 117289356, 117300727; adenosine deaminase CECR1: 117305242.
5) Inosine <=> Hypoxanthine. Inosine + Orthophosphate <=> Hypoxanthine + alpha-D-Ribose 1-phosphate (R01863, EC 2.4.2.1). Catalysed by purine-nucleoside phosphorylase: 117289264, 117296014.
6) Hypoxanthine => Xanthine. Hypoxanthine + NAD+ + H2O <=> Xanthine + NADH + H+ (R01768, EC 1.17.1.4). Catalysed by xanthine dehydrogenase/oxidase: 117289013, 117289616, 117304530. Alternatively: Hypoxanthine + Oxygen + H2O <=> Xanthine + Hydrogen peroxide (R01769, EC 1.17.3.2). Catalysed by xanthine dehydrogenase/oxidase: 117289013, 117289616, 117304530.
7) Xanthine => Urate. Xanthine + NAD+ + H2O <=> Urate + NADH + H+ (R02103, EC 1.17.1.4). Catalysed by xanthine dehydrogenase/oxidase: 117289013, 117289616, 117304530. Alternatively: Xanthine + H2O + Oxygen <=> Urate + Hydrogen peroxide (R02107, EC 1.17.3.2). Catalysed by xanthine dehydrogenase/oxidase: 117289013, 117289616, 117304530.

## Reaction sequence 3
1) UDP <=> dUDP. Reaction R02018 (117293646, 117297388, 117304702), as in step 7 of reaction sequence 1.
2) dUDP <=> dUTP. Reaction R02331 (117293671, 117298643, 117304582, 117296483), as in step 8 of reaction sequence 1.
3) dUTP => dUMP. dUTP + H2O <=> dUMP + Diphosphate (R02100, EC 3.6.1.23). Catalysed by dUTP diphosphatase: 117287930.
4) dUMP => dTMP. dUMP + 5,10-Methylenetetrahydrofolate <=> Dihydrofolate + dTMP (R02101, EC 2.1.1.45). Catalysed by thymidylate synthase: 117305452.
5) dTMP => dTDP. ATP + dTMP <=> ADP + dTDP (R02094, EC 2.7.4.9). Catalysed by dTMP kinase: 117298860.
6) dTDP <=> dTTP. ATP + dTDP <=> ADP + dTTP (R02093, EC 2.7.4.6). Catalysed by nucleoside-diphosphate kinase: 117293671, 117298643, 117304582; adenylate/nucleoside-diphosphate kinase: 117296483.

## Reaction sequence 4
1) IMP => N6-(1,2-Dicarboxyethyl)-AMP. GTP + IMP + L-Aspartate <=> GDP + Orthophosphate + N6-(1,2-Dicarboxyethyl)-AMP (R01135, EC 6.3.4.4). Catalysed by adenylosuccinate synthase: 117293512.
2) N6-(1,2-Dicarboxyethyl)-AMP => AMP. N6-(1,2-Dicarboxyethyl)-AMP <=> Fumarate + AMP (R01083, EC 4.3.2.2). Catalysed by adenylosuccinate lyase: 117292322.
3) AMP <=> ADP. ATP + AMP <=> 2 ADP (R00127, EC 2.7.4.3). Catalysed by adenylate kinase: 117300676, 117302888, 117305853; adenylate kinase: 117295364; adenylate/nucleoside-diphosphate kinase: 117296483. Alternatively: Nucleoside triphosphate + AMP <=> NDP + ADP (R00333, EC 2.7.4.10). Catalysed by nucleoside-triphosphate--adenylate kinase: 117298054.
4) ADP <=> ATP. ATP + NDP <=> ADP + Nucleoside triphosphate (R00331, EC 2.7.4.6). Catalysed by nucleoside-diphosphate kinase: 117293671, 117298643, 117304582; adenylate/nucleoside-diphosphate kinase: 117296483.

## Reaction sequence 5
1) IMP => Xanthosine 5'-phosphate. IMP + NAD+ + H2O <=> Xanthosine 5'-phosphate + NADH + H+ (R01130, EC 1.1.1.205). Catalysed by IMP dehydrogenase: 117302845.
2) Xanthosine 5'-phosphate => GMP. ATP + Xanthosine 5'-phosphate + Ammonia <=> AMP + Diphosphate + GMP (R01230, EC 6.3.5.2). Catalysed by GMP synthase (glutamine-hydrolysing): 117302399. Alternatively: ATP + Xanthosine 5'-phosphate + L-Glutamine + H2O <=> AMP + Diphosphate + GMP + L-Glutamate (R01231, EC 6.3.5.2). Catalysed by GMP synthase (glutamine-hydrolysing): 117302399.
3) GMP <=> GDP. ATP + GMP <=> ADP + GDP (R00332, EC 2.7.4.8). Catalysed by guanylate kinase: 117291724.
4) GDP <=> GTP. ATP + GDP <=> ADP + GTP (R00330, EC 2.7.4.6). Catalysed by nucleoside-diphosphate kinase: 117293671, 117298643, 117304582; adenylate/nucleoside-diphosphate kinase: 117296483.

## Reaction sequence 6
1) UMP <=> UDP. ATP + UMP <=> ADP + UDP (R00158, EC 2.7.4.14). Catalysed by UMP-CMP kinase: 117298017.
2) UDP <=> UTP. ATP + UDP <=> ADP + UTP (R00156, EC 2.7.4.6). Catalysed by nucleoside-diphosphate kinase: 117293671, 117298643, 117304582; adenylate/nucleoside-diphosphate kinase: 117296483.
3) UTP => CTP. ATP + UTP + Ammonia <=> ADP + Orthophosphate + CTP (R00571, EC 6.3.4.2). Catalysed by CTP synthase: 117296542. Alternatively: ATP + UTP + L-Glutamine + H2O <=> ADP + Orthophosphate + CTP + L-Glutamate (R00573, EC 6.3.4.2). Catalysed by CTP synthase: 117296542.
4) CTP <=> CDP. ATP + CDP <=> ADP + CTP (R00570, EC 2.7.4.6). Catalysed by nucleoside-diphosphate kinase: 117293671, 117298643, 117304582; adenylate/nucleoside-diphosphate kinase: 117296483.

## Reaction sequence 7
1) GMP => Guanosine. GMP + H2O <=> Guanosine + Orthophosphate (R01227, EC 3.1.3.5). Catalysed by 5'-nucleotidase: 117289715, 117294475; 5'-nucleotidase: 117295825, 117296289, 117296290, 117296482, 117297028.
2) Guanosine <=> Guanine. Guanosine + Orthophosphate <=> Guanine + alpha-D-Ribose 1-phosphate (R02147, EC 2.4.2.1). Catalysed by purine-nucleoside phosphorylase: 117289264, 117296014.
3) Guanine => Xanthine. Guanine + H2O <=> Xanthine + Ammonia (R01676, EC 3.5.4.3). Catalysed by guanine deaminase: 117288346.
4) Xanthine => Urate. Reaction R02103 (117289013, 117289616, 117304530), as in step 7 of reaction sequence 2. Alternatively: Reaction R02107 (117289013, 117289616, 117304530), as in step 7 of reaction sequence 2.

## Further reactions
ADP => AMP. ADP + H2O <=> AMP + Orthophosphate (R00122, EC 3.6.1.5). Catalysed by apyrase: 117294572, 117294667, 117294838, 117294881.
Adenine <=> AMP. AMP + Diphosphate <=> Adenine + 5-Phospho-alpha-D-ribose 1-diphosphate (R00190, EC 2.4.2.7). Catalysed by adenine phosphoribosyltransferase: 117289263.
Hypoxanthine => IMP. IMP + Diphosphate <=> Hypoxanthine + 5-Phospho-alpha-D-ribose 1-diphosphate (R01132, EC 2.4.2.8). Catalysed by hypoxanthine phosphoribosyltransferase: 117300393.
GDP => GMP. GDP + H2O <=> GMP + Orthophosphate (R00328, EC 3.6.1.5, 3.6.1.6). Catalysed by apyrase: 117294572, 117294667, 117294838, 117294881; ectonucleoside triphosphate diphosphohydrolase 5/6: 117294352; soluble calcium-activated nucleotidase 1: 117293052; ectonucleoside triphosphate diphosphohydrolase 4: 117294989.
GMP => IMP. IMP + Ammonia + NADP+ <=> GMP + NADPH + H+ (R01134, EC 1.7.1.7). Catalysed by GMP reductase: 117305970.
dGMP => Deoxyguanosine. dGMP + H2O <=> Deoxyguanosine + Orthophosphate (R01968, EC 3.1.3.5, 3.1.3.89). Catalysed by 5'-nucleotidase: 117289715, 117294475; 5'-deoxynucleotidase: 117301191; 5'-nucleotidase: 117295825, 117296289, 117296290, 117296482, 117297028.
Deoxyguanosine <=> Guanine. Deoxyguanosine + Orthophosphate <=> Guanine + 2-Deoxy-D-ribose 1-phosphate (R01969, EC 2.4.2.1). Catalysed by purine-nucleoside phosphorylase: 117289264, 117296014.
Guanine => GMP. GMP + Diphosphate <=> Guanine + 5-Phospho-alpha-D-ribose 1-diphosphate (R01229, EC 2.4.2.8). Catalysed by hypoxanthine phosphoribosyltransferase: 117300393.
dGMP <=> dGDP. ATP + dGMP <=> ADP + dGDP (R02090, EC 2.7.4.8). Catalysed by guanylate kinase: 117291724.
CDP => CMP. CDP + H2O <=> CMP + Orthophosphate (R00514, EC 3.6.1.5). Catalysed by apyrase: 117294572, 117294667, 117294838, 117294881.
UMP => Uridine. UMP + H2O <=> Uridine + Orthophosphate (R00963, EC 3.1.3.5). Catalysed by 5'-nucleotidase: 117289715, 117294475; 5'-nucleotidase: 117295825, 117296289, 117296290, 117296482, 117297028.
Uridine => UMP. ATP + Uridine <=> ADP + UMP (R00964, EC 2.7.1.48). Catalysed by uridine kinase: 117303033, 117304343.
Uridine => UMP. GTP + Uridine <=> GDP + UMP (R00968, EC 2.7.1.48). Catalysed by uridine kinase: 117303033, 117304343.
Uridine <=> Uracil. Uridine + Orthophosphate <=> Uracil + alpha-D-Ribose 1-phosphate (R01876, EC 2.4.2.3). Catalysed by uridine phosphorylase: 117287729.
CMP => Cytidine. CMP + H2O <=> Cytidine + Orthophosphate (R00511, EC 3.1.3.5, 3.1.3.91). Catalysed by 5'-nucleotidase: 117289715, 117294475; 5'-nucleotidase: 117295825, 117296289, 117296290, 117296482, 117297028; 7-methylguanosine nucleotidase: 117291933.
Cytidine => CMP. ATP + Cytidine <=> ADP + CMP (R00513, EC 2.7.1.48). Catalysed by uridine kinase: 117303033, 117304343.
CMP <=> CDP. ATP + CMP <=> ADP + CDP (R00512, EC 2.7.4.14). Catalysed by UMP-CMP kinase: 117298017.
Cytidine => CMP. GTP + Cytidine <=> GDP + CMP (R00517, EC 2.7.1.48). Catalysed by uridine kinase: 117303033, 117304343.
Cytidine => Uridine. Cytidine + H2O <=> Uridine + Ammonia (R01878, EC 3.5.4.5). Catalysed by cytidine deaminase: 117302249.
dCMP => dUMP. dCMP + H2O <=> dUMP + Ammonia (R01663, EC 3.5.4.12). Catalysed by dCMP deaminase: 117294038, 117305680.
dUMP => dUDP. ATP + dUMP <=> ADP + dUDP (R02098, EC 2.7.4.9). Catalysed by dTMP kinase: 117298860.
dUMP => Deoxyuridine. dUMP + H2O <=> Deoxyuridine + Orthophosphate (R02102, EC 3.1.3.5, 3.1.3.89). Catalysed by 5'-nucleotidase: 117289715, 117294475; 5'-deoxynucleotidase: 117301191; 5'-nucleotidase: 117295825, 117296289, 117296290, 117296482, 117297028.
Deoxyuridine => dUMP. ATP + Deoxyuridine <=> ADP + dUMP (R02099, EC 2.7.1.21). Catalysed by thymidine kinase: 117288769, 117289568, 117289599, 117292734, 117302370.
dCMP => Deoxycytidine. dCMP + H2O <=> Deoxycytidine + Orthophosphate (R01664, EC 3.1.3.5, 3.1.3.89). Catalysed by 5'-nucleotidase: 117289715, 117294475; 5'-deoxynucleotidase: 117301191; 5'-nucleotidase: 117295825, 117296289, 117296290, 117296482, 117297028.
dCMP <=> dCDP. ATP + dCMP <=> ADP + dCDP (R01665, EC 2.7.4.14). Catalysed by UMP-CMP kinase: 117298017.
Deoxycytidine => Deoxyuridine. Deoxycytidine + H2O <=> Deoxyuridine + Ammonia (R02485, EC 3.5.4.5). Catalysed by cytidine deaminase: 117302249.
dTMP => Thymidine. dTMP + H2O <=> Thymidine + Orthophosphate (R01569, EC 3.1.3.5, 3.1.3.89). Catalysed by 5'-nucleotidase: 117289715, 117294475; 5'-deoxynucleotidase: 117301191; 5'-nucleotidase: 117295825, 117296289, 117296290, 117296482, 117297028.
Thymidine => dTMP. ATP + Thymidine <=> ADP + dTMP (R01567, EC 2.7.1.21). Catalysed by thymidine kinase: 117288769, 117289568, 117289599, 117292734, 117302370.
Thymidine <=> Thymine. Thymidine + Orthophosphate <=> Thymine + 2-Deoxy-D-ribose 1-phosphate (R01570, EC 2.4.2.4). Catalysed by thymidine phosphorylase: 117297943.
dTDP => dTMP. dTDP + H2O <=> dTMP + Orthophosphate (R02092, EC 3.6.1.5). Catalysed by apyrase: 117294572, 117294667, 117294838, 117294881.
dTTP => dTDP. dTTP + H2O <=> dTDP + Orthophosphate (R02095, EC 3.6.1.5). Catalysed by apyrase: 117294572, 117294667, 117294838, 117294881.
dTTP => dTMP. dTTP + H2O <=> dTMP + Diphosphate (R11323, EC 3.6.1.9). Catalysed by ectonucleotide pyrophosphatase/phosphodiesterase family member 1/3: 117304603, 117304634, 117304801.
Adenosine <=> AMP. ATP + Adenosine <=> ADP + AMP (R00185, EC 2.7.1.20). Catalysed by adenosine kinase: 117303683.
Adenosine <=> Adenine. Adenosine + Orthophosphate <=> Adenine + alpha-D-Ribose 1-phosphate (R01561, EC 2.4.2.1). Catalysed by purine-nucleoside phosphorylase: 117289264, 117296014.
Xanthine => Xanthosine 5'-phosphate. Xanthosine 5'-phosphate + Diphosphate <=> Xanthine + 5-Phospho-alpha-D-ribose 1-diphosphate (R02142, EC 2.4.2.8). Catalysed by hypoxanthine phosphoribosyltransferase: 117300393.
Xanthosine 5'-phosphate => Xanthosine. Xanthosine 5'-phosphate + H2O <=> Xanthosine + Orthophosphate (R02719, EC 3.1.3.5). Catalysed by 5'-nucleotidase: 117289715, 117294475; 5'-nucleotidase: 117295825, 117296289, 117296290, 117296482, 117297028.
Xanthosine <=> Xanthine. Xanthosine + Orthophosphate <=> Xanthine + alpha-D-Ribose 1-phosphate (R02297, EC 2.4.2.1). Catalysed by purine-nucleoside phosphorylase: 117289264, 117296014.
ATP => ADP. ATP + H2O <=> ADP + Orthophosphate (R00086, EC 3.6.1.15, 3.6.1.5). Catalysed by apyrase: 117294572, 117294667, 117294838, 117294881; nucleoside-triphosphatase: 117297538.
ATP => AMP. ATP + H2O <=> AMP + Diphosphate (R00087, EC 3.6.1.9). Catalysed by ectonucleotide pyrophosphatase/phosphodiesterase family member 1/3: 117304603, 117304634, 117304801.
GTP => GDP. GTP + H2O <=> GDP + Orthophosphate (R00335, EC 3.6.1.5). Catalysed by apyrase: 117294572, 117294667, 117294838, 117294881.
GTP => GMP. GTP + H2O <=> GMP + Diphosphate (R00426, EC 3.6.1.9). Catalysed by ectonucleotide pyrophosphatase/phosphodiesterase family member 1/3: 117304603, 117304634, 117304801.
UTP => UDP. UTP + H2O <=> UDP + Orthophosphate (R00159, EC 3.6.1.5). Catalysed by apyrase: 117294572, 117294667, 117294838, 117294881.
UTP => UMP. UTP + H2O <=> UMP + Diphosphate (R00662, EC 3.6.1.9). Catalysed by ectonucleotide pyrophosphatase/phosphodiesterase family member 1/3: 117304603, 117304634, 117304801.
CTP => CMP. CTP + H2O <=> CMP + Diphosphate (R00515, EC 3.6.1.9). Catalysed by ectonucleotide pyrophosphatase/phosphodiesterase family member 1/3: 117304603, 117304634, 117304801.
CTP => CDP. CTP + H2O <=> CDP + Orthophosphate (R00569, EC 3.6.1.5). Catalysed by apyrase: 117294572, 117294667, 117294838, 117294881.
XTP => Xanthosine 5'-phosphate. XTP + H2O <=> Xanthosine 5'-phosphate + Diphosphate (R02720, EC 3.6.1.66). Catalysed by XTP/dITP diphosphohydrolase: 117302969.
dIDP <=> dITP. ATP + dIDP <=> ADP + dITP (R03530, EC 2.7.4.6). Catalysed by nucleoside-diphosphate kinase: 117293671, 117298643, 117304582; adenylate/nucleoside-diphosphate kinase: 117296483.
dITP => 2'-Deoxyinosine 5'-phosphate. dITP + H2O <=> 2'-Deoxyinosine 5'-phosphate + Diphosphate (R03531, EC 3.6.1.66). Catalysed by XTP/dITP diphosphohydrolase: 117302969.
2'-Deoxyinosine 5'-phosphate => Deoxyinosine. 2'-Deoxyinosine 5'-phosphate + H2O <=> Deoxyinosine + Orthophosphate (R12958, EC 3.1.3.5, 3.1.3.89). Catalysed by 5'-nucleotidase: 117289715, 117294475; 5'-deoxynucleotidase: 117301191; 5'-nucleotidase: 117295825, 117296289, 117296290, 117296482, 117297028.
Deoxyinosine <=> Hypoxanthine. Deoxyinosine + Orthophosphate <=> Hypoxanthine + 2-Deoxy-D-ribose 1-phosphate (R02748, EC 2.4.2.1). Catalysed by purine-nucleoside phosphorylase: 117289264, 117296014.
ITP => IDP. ITP + H2O <=> IDP + Orthophosphate (R00719, EC 3.6.1.5). Catalysed by apyrase: 117294572, 117294667, 117294838, 117294881.
IDP <=> ITP. ATP + IDP <=> ADP + ITP (R00722, EC 2.7.4.6). Catalysed by nucleoside-diphosphate kinase: 117293671, 117298643, 117304582; adenylate/nucleoside-diphosphate kinase: 117296483.
IDP => IMP. IDP + H2O <=> IMP + Orthophosphate (R00961, EC 3.6.1.5, 3.6.1.6). Catalysed by apyrase: 117294572, 117294667, 117294838, 117294881; ectonucleoside triphosphate diphosphohydrolase 5/6: 117294352; soluble calcium-activated nucleotidase 1: 117293052; ectonucleoside triphosphate diphosphohydrolase 4: 117294989.
dAMP <=> dADP. ATP + dAMP <=> ADP + dADP (R01547, EC 2.7.4.3). Catalysed by adenylate kinase: 117300676, 117302888, 117305853; adenylate kinase: 117295364; adenylate/nucleoside-diphosphate kinase: 117296483.
dAMP => Deoxyadenosine. dAMP + H2O <=> Deoxyadenosine + Orthophosphate (R02088, EC 3.1.3.5, 3.1.3.89). Catalysed by 5'-nucleotidase: 117289715, 117294475; 5'-deoxynucleotidase: 117301191; 5'-nucleotidase: 117295825, 117296289, 117296290, 117296482, 117297028.
Deoxyadenosine => Deoxyinosine. Deoxyadenosine + H2O <=> Deoxyinosine + Ammonia (R02556, EC 3.5.4.4). Catalysed by adenosine deaminase: 117289356, 117300727; adenosine deaminase CECR1: 117305242.
Deoxyadenosine <=> Adenine. Deoxyadenosine + Orthophosphate <=> Adenine + 2-Deoxy-D-ribose 1-phosphate (R02557, EC 2.4.2.1). Catalysed by purine-nucleoside phosphorylase: 117289264, 117296014.

This pathway is Nucleotide metabolism - Luidia clathrata (European starfish).
KEGG pathway arun01232
Class: Pathway map

## Modules complete in this genome
Adenine ribonucleotide biosynthesis, IMP => ADP,ATP (M00049)
Guanine ribonucleotide biosynthesis, IMP => GDP,GTP (M00050)
Pyrimidine ribonucleotide biosynthesis, UMP => UDP/UTP,CDP/CTP (M00052)
Deoxyribonucleotide biosynthesis, ADP/GDP/CDP/UDP => dATP/dGTP/dCTP/dUTP (M00053)
Pyrimidine deoxyribonucleotide biosynthesis, UDP => dTTP (M00938)
Guanine ribonucleotide degradation, GMP => Urate (M00959)
Adenine ribonucleotide degradation, AMP => Urate (M00958)
